AGORA2 Acinetobacter baumannii AB 2007 16 25 01 7: Benzoate degradation
Organism: Acinetobacter baumannii AB 2007 16 25 01 7
11 reactions and 16 genes.

- Muconolactone <-> 5-Oxo-4,5-dihydrofuran-2-acetate in the cytosol. 2-Oxo-2,5-dihydrofuran-5-acetate delta3-delat2-isomerase (EC 5.3.3.4), encoded by B749_RS0119135.
- 5-Oxo-4,5-dihydrofuran-2-acetate + H2O -> 3-Oxoadipate + H+ in the cytosol. 3-oxoadipate enol-lactone hydrolase (EC 3.1.1.24), encoded by B749_RS0118925 or B749_RS0119110.
- Protocatechuate + O2 -> 3-Carboxy-cis,cis-muconate + 2 H+ in the cytosol. protocatechuate 3,4-dioxygenase (EC 1.13.11.3), encoded by B749_RS0118945 or B749_RS0118940.
- 2-Carboxy-2,5-dihydro-5-oxofuran-2-acetate <-> 3-Carboxy-cis,cis-muconate + H+ in the cytosol. 2-Carboxy-2,5-dihydro-5-oxofuran-2-acetate lyase (decyclizing) (EC 5.5.1.2), encoded by B749_RS0118920.
- CoA + 3-Oxoadipyl-CoA -> Acetyl-CoA + Succinyl-CoA in the cytosol. 3-oxoadipyl-CoA thiolase (EC 2.3.1.174), no gene assigned.
- benzoate + H+ + NADH + O2 -> cis-1,2-dihydroxycyclohexa-3,5-diene-1-carboxylate + NAD+ in the cytosol. benzoate 1,2-dioxygenase (EC 1.14.12.10), encoded by (B749_RS0107765 or B749_RS0115560) or (B749_RS0107770 or B749_RS0115565 or B749_RS0119060).
- cis-1,2-dihydroxycyclohexa-3,5-diene-1-carboxylate + NAD+ -> Catechol + CO2 + H+ + NADH in the cytosol. 1,2-dihydrodihydroxybenzoate dehydrogenase (EC 1.3.1.25), encoded by B749_RS0107755.
- Catechol + O2 -> cis,cis-Muconate + H+ in the cytosol. catechol 1,2-dioxygenase (EC 1.13.11.1), encoded by B749_RS0119130.
- cis,cis-Muconate + H+ <-> mucolactone in the cytosol. muconate cycloisomerase (EC 5.5.1.1), encoded by B749_RS0119140.
- benzoate + H+ + NADPH + O2 -> cis-1,2-dihydroxycyclohexa-3,5-diene-1-carboxylate + NADP+ in the cytosol. Benzoate 1,2-dioxygenase, NADP (EC 1.14.12.10), encoded by (B749_RS0107765 or B749_RS0115560) or (B749_RS0107770 or B749_RS0115565 or B749_RS0119060).
- 2-Carboxy-2,5-dihydro-5-oxofuran-2-acetate + H+ -> 5-Oxo-4,5-dihydrofuran-2-acetate + CO2 in the cytosol. 4-carboxymuconolactone decarboxylase (EC 4.1.1.44), encoded by B749_RS0118935 or B749_RS0114570.